One subsystem of AGORA 1.03 Bacteroides oleiciplenus YIT 12058, a genome-scale metabolic model of Bacteroides oleiciplenus YIT 12058: 15 reactions and 15 genes.

- D-ribulose 5-phosphate(2-) -> 3,4-dihydroxy-2-butanone 4-phosphate + Formate + H+ in the cytosol. 3,4-Dihydroxy-2-butanone-4-phosphate synthase (EC 4.1.99.12), encoded by 742727.4.peg.1784.
- 4-(1-D-Ribitylamino)-5-aminouracil + 3,4-dihydroxy-2-butanone 4-phosphate -> 6,7-Dimethyl-8-(1-D-ribityl)lumazine + 2 H2O + phosphate in the cytosol. riboflavin synthase (EC 2.5.1.78, 2.5.1.9), encoded by 742727.4.peg.1632.
- 2 6,7-Dimethyl-8-(1-D-ribityl)lumazine -> 4-(1-D-Ribitylamino)-5-aminouracil + Riboflavin in the cytosol. riboflavin synthase (EC 2.5.1.9), encoded by 742727.4.peg.4841.
- H+ + NADH + Riboflavin -> NAD+ + Reduced riboflavin in the cytosol. flavin reductase (NAD) (EC 1.5.1.36, 1.5.1.41), encoded by g.27474.CDS.3488.
- ATP + Riboflavin -> ADP + FMN + H+ in the cytosol. Riboflavin Kinase (EC 2.7.1.26), encoded by 742727.4.peg.5246.
- ATP + FMN + H+ -> FAD + Diphosphate in the cytosol. FMN Adenylyltransferase (EC 2.7.7.2), encoded by 742727.4.peg.5246.
- 4 Fe2+ + 4 H+ + O2 -> 4 Fe3+ + 2 H2O in the cytosol. Ferroxidase (EC 1.16.3.1), encoded by g.27474.CDS.2575.
- GTP + 3 H2O -> 2,5-Diamino-6-hydroxy-4-(5-phosphoribosylamino)-pyrimidine + Formate + 2 H+ + Diphosphate in the cytosol. GTP cyclohydrolase II, encoded by g.27474.CDS.1845.
- 2,5-Diamino-6-hydroxy-4-(5-phosphoribosylamino)-pyrimidine + H2O + H+ -> 5-Amino-6-(5-phosphoribosylamino)uracil + Ammonium in the cytosol. diaminohydroxyphosphoribosylaminopyrimidine deaminase, encoded by g.27474.CDS.2507 and g.27474.CDS.2507.
- 5-Amino-6-(5-phosphoribosylamino)uracil + H+ + NADPH -> 5-Amino-6-(5-phosphoribitylamino)uracil + NADP+ in the cytosol. 5-amino-6-(5-phosphoribosylamino)uracil reductase (EC 1.1.1.193), encoded by 742727.4.peg.1925.
- 5-Amino-6-(5-phosphoribitylamino)uracil + H2O -> 4-(1-D-Ribitylamino)-5-aminouracil + phosphate in the cytosol. pyrimidine phosphatase (EC 3.1.3.-, 3.1.3.104), encoded by unknown gene.
- GTP + 3 H2O -> 2,5-Diamino-6-(ribosylamino)-4-(3H)-pyrimidinone 5-phosphate + Formate + 2 H+ + Diphosphate in the cytosol. GTP cyclohydrolase II (25drapp) (EC 3.5.4.25), encoded by 742727.4.peg.1784.
- 2,5-Diamino-6-(ribosylamino)-4-(3H)-pyrimidinone 5-phosphate + H2O + H+ -> 5-Amino-6-(5-phosphoribosylamino)uracil + Ammonium in the cytosol. diaminohydroxyphosphoribosylaminopryrimidine deaminase (25drapp) (EC 3.5.4.26), encoded by 742727.4.peg.1925.
- ATP + GTP -> AMP + Guanosine 3-diphosphate 5-triphosphate + H+ in the cytosol. GTP diphosphokinase (EC 2.7.6.5), encoded by g.27474.CDS.824 or (g.27474.CDS.4594 or g.27474.CDS.3040).
- H2O + NMN -> phosphate + N-Ribosylnicotinamide in the cytosol. 5-Nucleotidase (dTMP) (EC 3.1.3.35, 3.1.3.5, 3.1.3.89), encoded by g.27474.CDS.1476 or g.27474.CDS.1642 or g.27474.CDS.1611.

Subsystem: Vitamin B2 metabolism